Carbon fixation pathways in prokaryotes - Klebsiella pneumoniae subsp. pneumoniae ATCC 43816 KPPR1
KEGG pathway kpt00720
Organism: Klebsiella pneumoniae subsp. pneumoniae ATCC 43816 KPPR1 (Prokaryotes > Bacteria > Enterobacteria > Klebsiella)
Projected from a reference pathway through KEGG orthologs, so not all of it need apply to this organism.
Class: Metabolism > Energy metabolism

Carbon fixation is an important pathway for autotrophs living in various environments. Plants and cyanobacteria fix CO2 as organic compounds using solar energy mainly by the reductive pentose phosphate cycle (also called Calvin cycle, Calvin-Benson cycle, or Calvin-Benson-Bassham cycle). There are, at least, five additional carbon fixation pathways known to exist in autotrophic bacteria and archaea, which differ in reducing compounds, energy source, and oxygen sensitivity of enzymes. (i) The reductive citric acid cycle (Arnon-Buchanan cycle) is found in microaerophiles and anaerobes, such as green sulfur bacteria. In one complete turn of this cycle, four molecules of CO2 are fixed by the enzymes that are sensitive to oxygen, resulting in the production of one molecule of oxaloacetate, which is itself an intermediate of the cycle. (ii) The reductive acetyl-CoA pathway (Wood-Ljungdahl pathway) is found in strictly anaerobic bacteria and archaea (Proteobacteria, Planctomycetes, Spirochaetes, and Euryarchaeota), some of which are methane-forming. A bifunctional enzyme, carbon monoxide dehydrogenase/acetyl-CoA synthase, catalyzes the reactions from CO2 to CO and from CO2 to a methyl group, and then to generate acetyl-CoA. (iii) The 3-hydroxypropionate bicycle is found in some green non-sulphur bacteria of the family Chloroflexaceae. In one complete turn of this bicycle, three molecules of bicarbonate are converted into one molecule of pyruvate. In addition, this bicycle provides the secondary benefit of useful intermediates for biosynthesis: acetyl-CoA, glyoxylate, and succinyl-CoA. (iv) The hydroxypropionate-hydroxybutyrate cycle is found in aerobic Crenarchaeota, Acidianus, Metallosphaera, and Sulfolobales. Some of the intermediates and the carboxylation reactions are the same as in the 3-hydroxypropionate bicycle. One complete turn of this cycle generates two molecules of acetyl-CoA, one of which is reutilized in the the cycle and the other is removed for cell material biosynthesis. (v) The dicarboxylate-hydroxybutyrate cycle was named after its intermediates: succinate (a kind of dicarboxylate) and hydroxybutyrate. This cycle has been found only in Ignicoccus hospitals, a strictly anaerobic hyperthermophilic archaea. Recent genome study suggests that this cycle may exist in Desulfurococcales (to which Ignicoccus belongs) and Thermoproteales (a taxon close to the origin of archaea). The first half of the cycle, from acetyl-CoA to succinate-CoA, corresponds to the reductive citric acid cycle and the latter half of the cycle, from succinate-CoA to two molecules of acetyl-CoA, corresponds to the hydroxypropionate-hydroxybutyrate cycle.

Phosphate acetyltransferase-acetate kinase pathway, acetyl-CoA => acetate (module M00579, complete in this genome)
Step 1: Acetyl-CoA <=> Acetyl phosphate. Acetyl-CoA + Orthophosphate <=> CoA + Acetyl phosphate (R00230, EC 2.3.1.8). Catalysed by phosphate acetyltransferase: pta2 (VK055_4827).
Step 2: Acetyl phosphate <=> Acetate. ATP + Acetate <=> ADP + Acetyl phosphate (R00315, EC 2.7.2.1). Catalysed by acetate kinase: ackA3 (VK055_4828).

Reductive citrate cycle (Arnon-Buchanan cycle) (module M00173, partly present)
Step 1: Acetyl-CoA => Pyruvate. 2 Reduced ferredoxin + Acetyl-CoA + CO2 + 2 H+ <=> 2 Oxidized ferredoxin + Pyruvate + CoA (R01196, EC 1.2.7.1). Catalysed by pyruvate-ferredoxin/flavodoxin oxidoreductase: nifJ (VK055_1056). Alternatively: Pyruvate + CoA + Oxidized flavodoxin <=> Acetyl-CoA + CO2 + Reduced flavodoxin (R10866, EC 1.2.8.1). Catalysed by pyruvate-ferredoxin/flavodoxin oxidoreductase: nifJ.
Step 2: Pyruvate => Phosphoenolpyruvate. ATP + Pyruvate + H2O <=> AMP + Phosphoenolpyruvate + Orthophosphate (R00199, EC 2.7.9.2). Catalysed by pyruvate, water dikinase: ppsA (VK055_0297).
Step 3: Phosphoenolpyruvate => Oxaloacetate. Orthophosphate + Oxaloacetate <=> H2O + Phosphoenolpyruvate + CO2 (R00345, EC 4.1.1.31). Catalysed by phosphoenolpyruvate carboxylase: ppc (VK055_3231).
Step 4: Oxaloacetate => (S)-Malate. (S)-Malate + NAD+ <=> Oxaloacetate + NADH + H+ (R00342, EC 1.1.1.37). Catalysed by malate dehydrogenase: mdh (VK055_3833).
Step 5: (S)-Malate <=> Fumarate. (S)-Malate <=> Fumarate + H2O (R01082, EC 4.2.1.2). Catalysed by fumarate hydratase D: VK055_0329; fumarate hydratase, class I: fumA2 (VK055_0957), fumA (VK055_0990); fumarate hydratase, class II: fumC (VK055_0988).
Step 6: Fumarate <=> Succinate. Quinone + Succinate <=> Hydroquinone + Fumarate (R02164, EC 1.3.5.1). Catalysed by succinate dehydrogenase flavoprotein subunit: sdhA (VK055_1798); succinate dehydrogenase iron-sulfur subunit: sdhB (VK055_1797); succinate dehydrogenase cytochrome b subunit: sdhC (VK055_1800); succinate dehydrogenase membrane anchor subunit: sdhD (VK055_1799); succinate dehydrogenase flavoprotein subunit: frdA (VK055_2912); succinate dehydrogenase iron-sulfur subunit: frdB (VK055_2913); succinate dehydrogenase subunit C: frdC (VK055_2914); succinate dehydrogenase subunit D: frdD (VK055_2915). Alternatively: Succinate + NAD+ <=> Fumarate + NADH + H+ (R00402, EC 1.3.1.6). Catalysed by fumarate reductase (NADH): VK055_0954.
Step 7: Succinate => Succinyl-CoA. ATP + Succinate + CoA <=> ADP + Orthophosphate + Succinyl-CoA (R00405, EC 6.2.1.5). Catalysed by succinyl-CoA synthetase alpha subunit: sucD (VK055_1793); succinyl-CoA synthetase beta subunit: sucC (VK055_1794).
Step 8: Succinyl-CoA => 2-Oxoglutarate. Reaction R01197. No gene is listed for this step.
Step 9: 2-Oxoglutarate => Isocitrate. Isocitrate + NADP+ <=> 2-Oxoglutarate + CO2 + NADPH + H+ (R00267, EC 1.1.1.42). Catalysed by isocitrate dehydrogenase: icd (VK055_1318).
Step 10: Isocitrate => cis-Aconitate. Isocitrate <=> cis-Aconitate + H2O (R01900, EC 4.2.1.3). Catalysed by aconitate hydratase: acnA (VK055_1179); aconitate hydratase 2 / 2-methylisocitrate dehydratase: acnB (VK055_2445).
Step 11: cis-Aconitate => Citrate. Citrate <=> cis-Aconitate + H2O (R01325, EC 4.2.1.3). Catalysed by aconitate hydratase: acnA; aconitate hydratase 2 / 2-methylisocitrate dehydratase: acnB.
Step 12: Citrate => (3S)-Citryl-CoA. Reaction R01322. No gene is listed for this step.
Step 13: (3S)-Citryl-CoA => Oxaloacetate + Acetyl-CoA. Reaction R00354. No gene is listed for this step.

Further reactions
- Acetyl-CoA => Malonyl-CoA. ATP + Acetyl-CoA + HCO3- <=> ADP + Orthophosphate + Malonyl-CoA (R00742, EC 6.4.1.2). Catalysed by acetyl-CoA carboxylase, biotin carboxylase subunit: accC (VK055_3811); acetyl-CoA carboxylase carboxyl transferase subunit alpha: accA (VK055_2367); acetyl-CoA carboxylase carboxyl transferase subunit beta: accD (VK055_4807); acetyl-CoA carboxylase biotin carboxyl carrier protein: accB (VK055_3812).
- Acetoacetyl-CoA => Acetyl-CoA. 2 Acetyl-CoA <=> CoA + Acetoacetyl-CoA (R00238, EC 2.3.1.9). Catalysed by acetyl-CoA C-acetyltransferase: VK055_0413, VK055_0789, VK055_4254, thlA (VK055_4877).
- CO2 => Formate. CO2 + Hydrogen <=> Formate (R12754, EC 1.17.98.5). Catalysed by formate dehydrogenase (hydrogenase) / hydrogen-dependent carbon dioxide reductase: VK055_0372, VK055_2985, VK055_2986.
- 10-Formyltetrahydrofolate => 5,10-Methenyltetrahydrofolate. 5,10-Methenyltetrahydrofolate + H2O <=> 10-Formyltetrahydrofolate + H+ (R01655, EC 3.5.4.9). Catalysed by methylenetetrahydrofolate dehydrogenase (NADP+) / methenyltetrahydrofolate cyclohydrolase: folD (VK055_2063).
- 5,10-Methenyltetrahydrofolate => 5,10-Methylenetetrahydrofolate. 5,10-Methylenetetrahydrofolate + NADP+ <=> 5,10-Methenyltetrahydrofolate + NADPH (R01220, EC 1.5.1.5). Catalysed by methylenetetrahydrofolate dehydrogenase (NADP+) / methenyltetrahydrofolate cyclohydrolase: folD.
- 5,10-Methylenetetrahydrofolate => 5-Methyltetrahydrofolate. 5-Methyltetrahydrofolate + NAD+ <=> 5,10-Methylenetetrahydrofolate + NADH + H+ (R07168, EC 1.5.1.54). Catalysed by methylenetetrahydrofolate reductase (NADH): metF (VK055_3237).
- Acetate => Acetyl-CoA. ATP + Acetate + CoA <=> AMP + Diphosphate + Acetyl-CoA (R00235, EC 6.2.1.1). Catalysed by acetyl-CoA synthetase: acs (VK055_2990).

Modules complete in this genome
- Phosphate acetyltransferase-acetate kinase pathway, acetyl-CoA => acetate (M00579)
